Transport, periplasmatic in Escherichia coli MS 145 7 (part 2 of 6)
Subsystem of AGORA2 Escherichia coli MS 145 7, a genome-scale metabolic model of Escherichia coli MS 145 7, version 2.01. It holds 1158 reactions.

reaction | equation | compartment | EC | gene rule | PMID
AKGtex: 2-Oxoglutarate diffusion extracellular to periplasm | 2-Oxoglutarate [extracellular space] <=> 2-Oxoglutarate [periplasm] | several | - | - | -
AKGt2rpp: 2-oxoglutarate reversible transport via symport, periplasmatic | 2-Oxoglutarate [periplasm] + H+ [periplasm] <=> 2-Oxoglutarate [cytosol] + H+ [cytosol] | several | - | - | -
ALAASPtex: L-alanyl-L-aspartate diffusion extracellular to periplasm | L-alanyl-L-aspartate [extracellular space] <=> L-alanyl-L-aspartate [periplasm] | several | - | - | -
ALAASPabcpp: L-alanyl-L-aspartate transport via ABC system, periplasmatic | L-alanyl-L-aspartate [periplasm] + ATP [cytosol] + H2O [cytosol] => ADP [cytosol] + L-alanyl-L-aspartate [cytosol] + H+ [cytosol] + phosphate [cytosol] | several | - | - | -
ALAGLNtex: L-alanyl-L-glutamine diffusion extracellular to periplasm | L-alanyl-L-glutamine [extracellular space] <=> L-alanyl-L-glutamine [periplasm] | several | - | - | -
ALAGLNabcpp: L-alanyl-L-glutamine transport via ABC system, periplasmatic | L-alanyl-L-glutamine [periplasm] + ATP [cytosol] + H2O [cytosol] => ADP [cytosol] + L-alanyl-L-glutamine [cytosol] + H+ [cytosol] + phosphate [cytosol] | several | - | - | -
ALAGLUtex: L-alanyl-L-glutamate diffusion extracellular to periplasm | L-alanyl-L-glutamate [extracellular space] <=> L-alanyl-L-glutamate [periplasm] | several | - | - | -
ALAGLUabcpp: L-alanyl-L-glutamate transport via ABC system, periplasmatic | L-alanyl-L-glutamate [periplasm] + ATP [cytosol] + H2O [cytosol] => ADP [cytosol] + L-alanyl-L-glutamate [cytosol] + H+ [cytosol] + phosphate [cytosol] | several | - | - | -
ALAGLYtex: L-alanylglycine diffusion extracellular to periplasm | L-alanylglycine [extracellular space] <=> L-alanylglycine [periplasm] | several | - | - | -
ALAGLYabcpp: L-alanylglycine transport via ABC system, periplasmatic | L-alanylglycine [periplasm] + ATP [cytosol] + H2O [cytosol] => ADP [cytosol] + L-alanylglycine [cytosol] + H+ [cytosol] + phosphate [cytosol] | several | - | - | -
ALAHIStex: L-alanyl-L-histidine diffusion extracellular to periplasm | L-alanyl-L-histidine [extracellular space] <=> L-alanyl-L-histidine [periplasm] | several | - | - | -
ALAHISabcpp: L-alanyl-L-histidine transport via ABC system, periplasmatic | L-alanyl-L-histidine [periplasm] + ATP [cytosol] + H2O [cytosol] => ADP [cytosol] + L-alanyl-L-histidine [cytosol] + H+ [cytosol] + phosphate [cytosol] | several | - | - | -
ALALEUtex: L-alanyl-L-leucine diffusion extracellular to periplasm | L-alanyl-L-leucine [extracellular space] <=> L-alanyl-L-leucine [periplasm] | several | - | - | -
ALALEUabcpp: L-alanyl-L-leucine transport via ABC system, periplasmatic | L-alanyl-L-leucine [periplasm] + ATP [cytosol] + H2O [cytosol] => ADP [cytosol] + L-alanyl-L-leucine [cytosol] + H+ [cytosol] + phosphate [cytosol] | several | - | - | -
ALATHRtex: L-alanyl-L-threonine diffusion extracellular to periplasm | L-alanyl-L-threonine [extracellular space] <=> L-alanyl-L-threonine [periplasm] | several | - | - | -
ALATHRabcpp: L-alanyl-L-threonine transport via ABC system, periplasmatic | L-alanyl-L-threonine [periplasm] + ATP [cytosol] + H2O [cytosol] => ADP [cytosol] + L-alanyl-L-threonine [cytosol] + H+ [cytosol] + phosphate [cytosol] | several | - | - | -
ALA_Dtex: D-alanine diffusion extracellular to periplasm | D-alanine [extracellular space] <=> D-alanine [periplasm] | several | - | - | -
DALAt2rpp: D-Alanine Transport via Proton Symport, periplasmatic | D-alanine [periplasm] + H+ [periplasm] <=> D-alanine [cytosol] + H+ [cytosol] | several | - | - | -
ALA_Ltex: L-alanine diffusion extracellular to periplasm | L-alanine [extracellular space] <=> L-alanine [periplasm] | several | - | - | -
ALAPAT4tepp: Transport of Alanine via Pat4, periplasmatic | L-alanine [periplasm] <=> L-alanine [cytosol] | several | - | - | -
ALAt2pp: L-alanine transport in via proton symport, periplasmatic | L-alanine [periplasm] + H+ [periplasm] => L-alanine [cytosol] + H+ [cytosol] | several | - | - | -
ALLTNtex: Allantoin diffusion extracellular to periplasm | Allantoin [extracellular space] <=> Allantoin [periplasm] | several | - | - | -
ALLTNt2rpp: Allatoin transport in via proton symport, periplasmatic | Allantoin [periplasm] + H+ [periplasm] <=> Allantoin [cytosol] + H+ [cytosol] | several | - | - | -
ALPZ_4OH_GLCtex: 4-Hydroxyalprazolam Glucuronide diffusion extracellular to periplasm | 4-Hydroxyalprazolam Glucuronide [extracellular space] <=> 4-Hydroxyalprazolam Glucuronide [periplasm] | several | - | - | -
ALPZ_4OH_GLCt2pp: Glucuronate transport in via proton symport 4-Hydroxyalprazolam Glucuronide, periplasmatic | 4-Hydroxyalprazolam Glucuronide [periplasm] + H+ [periplasm] => 4-Hydroxyalprazolam Glucuronide [cytosol] + H+ [cytosol] | several | - | - | -
ALPZ_4OHtepp: beta-glucuronidase reaction product export 4-Hydroxyalprazolam, periplasmatic | 4-Hydroxyalprazolam [cytosol] => 4-Hydroxyalprazolam [periplasm] | several | - | - | -
ALPZ_4OHtex: 4-Hydroxyalprazolam diffusion extracellular to periplasm | 4-Hydroxyalprazolam [extracellular space] <=> 4-Hydroxyalprazolam [periplasm] | several | - | - | -
ALPZ_AOH_GLCtex: Alpha-Hydroxyalprazolam Glucuronide diffusion extracellular to periplasm | Alpha-Hydroxyalprazolam Glucuronide [extracellular space] <=> Alpha-Hydroxyalprazolam Glucuronide [periplasm] | several | - | - | -
ALPZ_AOH_GLCt2pp: Glucuronate transport in via proton symport Alpha-Hydroxyalprazolam Glucuronide, periplasmatic | Alpha-Hydroxyalprazolam Glucuronide [periplasm] + H+ [periplasm] => Alpha-Hydroxyalprazolam Glucuronide [cytosol] + H+ [cytosol] | several | - | - | -
ALPZ_AOHtepp: beta-glucuronidase reaction product export Alpha-Hydroxyalprazolam, periplasmatic | Alpha-Hydroxyalprazolam [cytosol] => Alpha-Hydroxyalprazolam [periplasm] | several | - | - | -
ALPZ_AOHtex: Alpha-Hydroxyalprazolam diffusion extracellular to periplasm | Alpha-Hydroxyalprazolam [extracellular space] <=> Alpha-Hydroxyalprazolam [periplasm] | several | - | - | -
AM14_GLCtex: Desmethylalfentanil Glucuronide (AM14 Glucuronide) diffusion extracellular to periplasm | Desmethylalfentanil Glucuronide (AM14 Glucuronide) [extracellular space] <=> Desmethylalfentanil Glucuronide (AM14 Glucuronide) [periplasm] | several | - | - | -
AM14_GLCt2pp: Glucuronate transport in via proton symport Desmethylalfentanil Glucuronide (AM14 Glucuronide), periplasmatic | Desmethylalfentanil Glucuronide (AM14 Glucuronide) [periplasm] + H+ [periplasm] => Desmethylalfentanil Glucuronide (AM14 Glucuronide) [cytosol] + H+ [cytosol] | several | - | - | -
AM14tepp: beta-glucuronidase reaction product export Desmethylalfentanil (AM14), periplasmatic | Desmethylalfentanil (AM14) [cytosol] => Desmethylalfentanil (AM14) [periplasm] | several | - | - | -
AM14tex: Desmethylalfentanil (AM14) diffusion extracellular to periplasm | Desmethylalfentanil (AM14) [extracellular space] <=> Desmethylalfentanil (AM14) [periplasm] | several | - | - | -
AM1CCStepp: beta-glucuronidase reaction product export AM1c (cyclosporine), periplasmatic | AM1c (cyclosporine) [cytosol] => AM1c (cyclosporine) [periplasm] | several | - | - | -
AM1CCStex: AM1c (cyclosporine) diffusion extracellular to periplasm | AM1c (cyclosporine) [extracellular space] <=> AM1c (cyclosporine) [periplasm] | several | - | - | -
AM1CGLCtex: AM1c-glucuronide (cyclosporine) diffusion extracellular to periplasm | AM1c-glucuronide (cyclosporine) [extracellular space] <=> AM1c-glucuronide (cyclosporine) [periplasm] | several | - | - | -
AM1CGLCt2pp: Glucuronate transport in via proton symport AM1c-glucuronide (cyclosporine), periplasmatic | AM1c-glucuronide (cyclosporine) [periplasm] + H+ [periplasm] => AM1c-glucuronide (cyclosporine) [cytosol] + H+ [cytosol] | several | - | - | -
AM5_GLCtex: N-(4-Hydroxyphenyl)Propanamide Glucuronide (AM5 Glucuronide) diffusion extracellular to periplasm | N-(4-Hydroxyphenyl)Propanamide Glucuronide (AM5 Glucuronide) [extracellular space] <=> N-(4-Hydroxyphenyl)Propanamide Glucuronide (AM5 Glucuronide) [periplasm] | several | - | - | -
AM5_GLCt2pp: Glucuronate transport in via proton symport N-(4-Hydroxyphenyl)Propanamide Glucuronide (AM5 Glucuronide), periplasmatic | N-(4-Hydroxyphenyl)Propanamide Glucuronide (AM5 Glucuronide) [periplasm] + H+ [periplasm] => N-(4-Hydroxyphenyl)Propanamide Glucuronide (AM5 Glucuronide) [cytosol] + H+ [cytosol] | several | - | - | -
AM5tepp: beta-glucuronidase reaction product export N-(4-Hydroxyphenyl)Propanamide (AM5), periplasmatic | N-(4-Hydroxyphenyl)Propanamide (AM5) [cytosol] => N-(4-Hydroxyphenyl)Propanamide (AM5) [periplasm] | several | - | - | -
AM5tex: N-(4-Hydroxyphenyl)Propanamide (AM5) diffusion extracellular to periplasm | N-(4-Hydroxyphenyl)Propanamide (AM5) [extracellular space] <=> N-(4-Hydroxyphenyl)Propanamide (AM5) [periplasm] | several | - | - | -
AM6_GLCtex: Desmethylnoralfentanil Glucuronide (AM6 Glucuronide) diffusion extracellular to periplasm | Desmethylnoralfentanil Glucuronide (AM6 Glucuronide) [extracellular space] <=> Desmethylnoralfentanil Glucuronide (AM6 Glucuronide) [periplasm] | several | - | - | -
AM6_GLCt2pp: Glucuronate transport in via proton symport Desmethylnoralfentanil Glucuronide (AM6 Glucuronide), periplasmatic | Desmethylnoralfentanil Glucuronide (AM6 Glucuronide) [periplasm] + H+ [periplasm] => Desmethylnoralfentanil Glucuronide (AM6 Glucuronide) [cytosol] + H+ [cytosol] | several | - | - | -
AM6tepp: beta-glucuronidase reaction product export Desmethylnoralfentanil (AM6), periplasmatic | Desmethylnoralfentanil (AM6) [cytosol] => Desmethylnoralfentanil (AM6) [periplasm] | several | - | - | -
AM6tex: Desmethylnoralfentanil (AM6) diffusion extracellular to periplasm | Desmethylnoralfentanil (AM6) [extracellular space] <=> Desmethylnoralfentanil (AM6) [periplasm] | several | - | - | -
AMIO_C_GLCtex: Carboxylamiodarone Glucuronide (M19) diffusion extracellular to periplasm | Carboxylamiodarone Glucuronide (M19) [extracellular space] <=> Carboxylamiodarone Glucuronide (M19) [periplasm] | several | - | - | -
AMIO_C_GLCt2pp: Glucuronate transport in via proton symport Carboxylamiodarone Glucuronide (M19), periplasmatic | Carboxylamiodarone Glucuronide (M19) [periplasm] + H+ [periplasm] => Carboxylamiodarone Glucuronide (M19) [cytosol] + H+ [cytosol] | several | - | - | -
AMIO_Ctepp: beta-glucuronidase reaction product export Carboxylamiodarone (M12), periplasmatic | Carboxylamiodarone (M12) [cytosol] => Carboxylamiodarone (M12) [periplasm] | several | - | - | -
AMIO_Ctex: Carboxylamiodarone (M12) diffusion extracellular to periplasm | Carboxylamiodarone (M12) [extracellular space] <=> Carboxylamiodarone (M12) [periplasm] | several | - | - | -
AMIO_GLCtex: Amiodarone Glucuronide (M16) diffusion extracellular to periplasm | Amiodarone Glucuronide (M16) [extracellular space] <=> Amiodarone Glucuronide (M16) [periplasm] | several | - | - | -
AMIO_GLCt2pp: Glucuronate transport in via proton symport Amiodarone Glucuronide (M16), periplasmatic | Amiodarone Glucuronide (M16) [periplasm] + H+ [periplasm] => Amiodarone Glucuronide (M16) [cytosol] + H+ [cytosol] | several | - | - | -
AMIOtepp: beta-glucuronidase reaction product export Amiodarone, periplasmatic | Amiodarone [cytosol] => Amiodarone [periplasm] | several | - | - | -
AMIOtex: Amiodarone diffusion extracellular to periplasm | Amiodarone [extracellular space] <=> Amiodarone [periplasm] | several | - | - | -
AMNTD_M6_GLCtex: Amantadine M6 Glucuronide diffusion extracellular to periplasm | Amantadine M6 Glucuronide [extracellular space] <=> Amantadine M6 Glucuronide [periplasm] | several | - | - | -
AMNTD_M6_GLCt2pp: Glucuronate transport in via proton symport Amantadine M6 Glucuronide, periplasmatic | Amantadine M6 Glucuronide [periplasm] + H+ [periplasm] => Amantadine M6 Glucuronide [cytosol] + H+ [cytosol] | several | - | - | -
AMNTD_M6tepp: beta-glucuronidase reaction product export Oxidation Product Of M3 M6, periplasmatic | Oxidation Product Of M3 M6 [cytosol] => Oxidation Product Of M3 M6 [periplasm] | several | - | - | -
AMNTD_M6tex: Oxidation Product Of M3 M6 diffusion extracellular to periplasm | Oxidation Product Of M3 M6 [extracellular space] <=> Oxidation Product Of M3 M6 [periplasm] | several | - | - | -
AMN_B_GLY_GLCtex: 4-Aminobenzoylglycine Glucuronide diffusion extracellular to periplasm | 4-Aminobenzoylglycine Glucuronide [extracellular space] <=> 4-Aminobenzoylglycine Glucuronide [periplasm] | several | - | - | -
AMN_B_GLY_GLCt2pp: Glucuronate transport in via proton symport 4-Aminobenzoylglycine Glucuronide, periplasmatic | 4-Aminobenzoylglycine Glucuronide [periplasm] + H+ [periplasm] => 4-Aminobenzoylglycine Glucuronide [cytosol] + H+ [cytosol] | several | - | - | -
AMN_B_GLYtepp: beta-glucuronidase reaction product export 4-Aminobenzoylglycine, periplasmatic | 4-Aminobenzoylglycine [cytosol] => 4-Aminobenzoylglycine [periplasm] | several | - | - | -
AMN_B_GLYtex: 4-Aminobenzoylglycine diffusion extracellular to periplasm | 4-Aminobenzoylglycine [extracellular space] <=> 4-Aminobenzoylglycine [periplasm] | several | - | - | -
ANZPtex: 7-Amino Nitrozepam diffusion extracellular to periplasm | 7-Amino Nitrozepam [extracellular space] <=> 7-Amino Nitrozepam [periplasm] | several | - | - | -
ARAB_Ltex: L-arabinose diffusion extracellular to periplasm | L-arabinose [extracellular space] <=> L-arabinose [periplasm] | several | - | - | -
ARBabcpp: L-arabinose transport via ABC system, periplasmatic | L-arabinose [periplasm] + ATP [cytosol] + H2O [cytosol] => ADP [cytosol] + L-arabinose [cytosol] + H+ [cytosol] + phosphate [cytosol] | several | 3.6.3.17 | - | -
ARBt2rpp: L-arabinose transport via proton symport, periplasmatic | L-arabinose [periplasm] + H+ [periplasm] <=> L-arabinose [cytosol] + H+ [cytosol] | several | - | - | -
ARBTtex: Arbutin diffusion extracellular to periplasm | Arbutin [extracellular space] <=> Arbutin [periplasm] | several | - | - | -
ARBTptspp: arbutin transport via PEP:Pyr PTS, periplasmatic | Arbutin [periplasm] + Phosphoenolpyruvate [cytosol] => Arbutin 6-phosphate [cytosol] + Pyruvate [cytosol] | several | - | - | -
ARG_Ltex: L-arginine diffusion extracellular to periplasm | L-arginine [extracellular space] <=> L-arginine [periplasm] | several | - | - | -
r1667pp: Y+Lat2 Utilized Transport, periplasmatic | L-arginine [periplasm] + Ornithine [cytosol] <=> L-arginine [cytosol] + Ornithine [periplasm] | several | - | - | -
ORNabcpp: ornithine transport via ABC system, periplasmatic | ATP [cytosol] + H2O [cytosol] + Ornithine [periplasm] => ADP [cytosol] + H+ [cytosol] + Ornithine [cytosol] + phosphate [cytosol] | several | 3.6.3.21 | - | -
PTRCORNt7pp: putrescine/ornithine antiporter, periplasmatic | Ornithine [cytosol] + Putrescine [periplasm] <=> Ornithine [periplasm] + Putrescine [cytosol] | several | - | - | -
ORNtex: Ornithine diffusion extracellular to periplasm | Ornithine [extracellular space] <=> Ornithine [periplasm] | several | - | - | -
PTRCtex2pp: putrescine excretion (cytosol to extracellular), periplasmatic | Putrescine [cytosol] => Putrescine [periplasm] | several | - | - | -
PTRCabcpp: Putrescine-ABC transport, periplasmatic | ATP [cytosol] + H2O [cytosol] + Putrescine [periplasm] => ADP [cytosol] + H+ [cytosol] + phosphate [cytosol] + Putrescine [cytosol] | several | 3.6.3.31 | - | -
PTRCt2pp: putrescine transport in via proton symport, periplasmatic | H+ [periplasm] + Putrescine [periplasm] => H+ [cytosol] + Putrescine [cytosol] | several | - | - | -
PTRCtex: Putrescine diffusion extracellular to periplasm | Putrescine [extracellular space] <=> Putrescine [periplasm] | several | - | - | -
ASN_Ltex: L-asparagine diffusion extracellular to periplasm | L-asparagine [extracellular space] <=> L-asparagine [periplasm] | several | - | - | -
ASNt2rpp: L-asparagine reversible transport via proton symport, periplasmatic | L-asparagine [periplasm] + H+ [periplasm] <=> L-asparagine [cytosol] + H+ [cytosol] | several | - | - | -
ASO3tex: arsenite diffusion extracellular to periplasm | arsenite [extracellular space] <=> arsenite [periplasm] | several | - | - | -
ASO3tpp: arsenite transport via diffusion, periplasmatic | arsenite [periplasm] <=> arsenite [cytosol] | several | - | - | -
ASO4tex: arsenate diffusion extracellular to periplasm | arsenate [extracellular space] <=> arsenate [periplasm] | several | - | - | -
ASO4tpp: Arsenate transport via permease, periplasmatic | arsenate [periplasm] <=> arsenate [cytosol] | several | - | - | -
ASP_Ltex: L-aspartate diffusion extracellular to periplasm | L-aspartate [extracellular space] <=> L-aspartate [periplasm] | several | - | - | -
ASPabcpp: L-aspartate transport via ABC system, periplasmatic | L-aspartate [periplasm] + ATP [cytosol] + H2O [cytosol] => ADP [cytosol] + L-aspartate [cytosol] + H+ [cytosol] + phosphate [cytosol] | several | 3.6.3.21 | - | -
ASPt2_2ipp: Aspartate transport via proton symport (2 H) irreversible, periplasmatic | L-aspartate [periplasm] + 2 H+ [periplasm] => L-aspartate [cytosol] + 2 H+ [cytosol] | several | - | - | -
ASPt2_3pp: L-asparate transport via proton symport (3 H), periplasmatic | L-aspartate [periplasm] + 3 H+ [periplasm] => L-aspartate [cytosol] + 3 H+ [cytosol] | several | - | - | -
ATVACIDtepp: beta-glucuronidase reaction product export atorvastatin-acid, periplasmatic | atorvastatin-acid [cytosol] => atorvastatin-acid [periplasm] | several | - | - | -
ATVACIDtex: atorvastatin-acid diffusion extracellular to periplasm | atorvastatin-acid [extracellular space] <=> atorvastatin-acid [periplasm] | several | - | - | -
ATVACYLGLUCtex: atorvastatin-acyl-glucuronide / G2 diffusion extracellular to periplasm | atorvastatin-acyl-glucuronide / G2 [extracellular space] <=> atorvastatin-acyl-glucuronide / G2 [periplasm] | several | - | - | -
ATVACYLGLUCt2pp: Glucuronate transport in via proton symport atorvastatin-acyl-glucuronide / G2, periplasmatic | atorvastatin-acyl-glucuronide / G2 [periplasm] + H+ [periplasm] => atorvastatin-acyl-glucuronide / G2 [cytosol] + H+ [cytosol] | several | - | - | -
ATVETHGLUCtex: atorvastatin-ether-glucuronide -G1 diffusion extracellular to periplasm | atorvastatin-ether-glucuronide -G1 [extracellular space] <=> atorvastatin-ether-glucuronide -G1 [periplasm] | several | - | - | -
ATVETHGLUCt2pp: Glucuronate transport in via proton symport atorvastatin-ether-glucuronide -G1, periplasmatic | atorvastatin-ether-glucuronide -G1 [periplasm] + H+ [periplasm] => atorvastatin-ether-glucuronide -G1 [cytosol] + H+ [cytosol] | several | - | - | -
ATVLACGLUCtex: atorvastatin-lactone-ether-glucuronide / G3 diffusion extracellular to periplasm | atorvastatin-lactone-ether-glucuronide / G3 [extracellular space] <=> atorvastatin-lactone-ether-glucuronide / G3 [periplasm] | several | - | - | -
ATVLACGLUCt2pp: Glucuronate transport in via proton symport atorvastatin-lactone-ether-glucuronide / G3, periplasmatic | atorvastatin-lactone-ether-glucuronide / G3 [periplasm] + H+ [periplasm] => atorvastatin-lactone-ether-glucuronide / G3 [cytosol] + H+ [cytosol] | several | - | - | -
ATVLACtepp: beta-glucuronidase reaction product export atorvastatin-lactone, periplasmatic | atorvastatin-lactone [cytosol] => atorvastatin-lactone [periplasm] | several | - | - | -
ATVLACtex: atorvastatin-lactone diffusion extracellular to periplasm | atorvastatin-lactone [extracellular space] <=> atorvastatin-lactone [periplasm] | several | - | - | -
BHPM_GLCtex: Bis-(P-Hydroxy-Phenyl)-Pyridyl-2-Methane Glucuronide diffusion extracellular to periplasm | Bis-(P-Hydroxy-Phenyl)-Pyridyl-2-Methane Glucuronide [extracellular space] <=> Bis-(P-Hydroxy-Phenyl)-Pyridyl-2-Methane Glucuronide [periplasm] | several | - | - | -
BHPM_GLCt2pp: Glucuronate transport in via proton symport Bis-(P-Hydroxy-Phenyl)-Pyridyl-2-Methane Glucuronide, periplasmatic | Bis-(P-Hydroxy-Phenyl)-Pyridyl-2-Methane Glucuronide [periplasm] + H+ [periplasm] => Bis-(P-Hydroxy-Phenyl)-Pyridyl-2-Methane Glucuronide [cytosol] + H+ [cytosol] | several | - | - | -
BHPMtepp: beta-glucuronidase reaction product export (Bis-(P-Hydroxyphenyl)-Pyridyl-2-Methane, periplasmatic | (Bis-(P-Hydroxyphenyl)-Pyridyl-2-Methane [cytosol] => (Bis-(P-Hydroxyphenyl)-Pyridyl-2-Methane [periplasm] | several | - | - | -
BHPMtex: (Bis-(P-Hydroxyphenyl)-Pyridyl-2-Methane diffusion extracellular to periplasm | (Bis-(P-Hydroxyphenyl)-Pyridyl-2-Methane [extracellular space] <=> (Bis-(P-Hydroxyphenyl)-Pyridyl-2-Methane [periplasm] | several | - | - | -
BILR_355tepp: beta-glucuronidase reaction product export BILR 355, periplasmatic | BILR 355 [cytosol] => BILR 355 [periplasm] | several | - | - | -
BILR_355tex: BILR 355 diffusion extracellular to periplasm | BILR 355 [extracellular space] <=> BILR 355 [periplasm] | several | - | - | -
BILR_M10tex: BILR M10 diffusion extracellular to periplasm | BILR M10 [extracellular space] <=> BILR M10 [periplasm] | several | - | - | -
BILR_M10t2pp: Glucuronate transport in via proton symport BILR M10, periplasmatic | BILR M10 [periplasm] + H+ [periplasm] => BILR M10 [cytosol] + H+ [cytosol] | several | - | - | -
BILR_M12tex: BILR M12 diffusion extracellular to periplasm | BILR M12 [extracellular space] <=> BILR M12 [periplasm] | several | - | - | -
BILR_M12t2pp: Glucuronate transport in via proton symport BILR M12, periplasmatic | BILR M12 [periplasm] + H+ [periplasm] => BILR M12 [cytosol] + H+ [cytosol] | several | - | - | -
BILR_M14tepp: beta-glucuronidase reaction product export BILR M14, periplasmatic | BILR M14 [cytosol] => BILR M14 [periplasm] | several | - | - | -
BILR_M14tex: BILR M14 diffusion extracellular to periplasm | BILR M14 [extracellular space] <=> BILR M14 [periplasm] | several | - | - | -
BILR_M15tex: BILR M15 diffusion extracellular to periplasm | BILR M15 [extracellular space] <=> BILR M15 [periplasm] | several | - | - | -
BILR_M15t2pp: Glucuronate transport in via proton symport BILR M15, periplasmatic | BILR M15 [periplasm] + H+ [periplasm] => BILR M15 [cytosol] + H+ [cytosol] | several | - | - | -
BILR_M16tex: BILR M16 diffusion extracellular to periplasm | BILR M16 [extracellular space] <=> BILR M16 [periplasm] | several | - | - | -
BILR_M16t2pp: Glucuronate transport in via proton symport BILR M16, periplasmatic | BILR M16 [periplasm] + H+ [periplasm] => BILR M16 [cytosol] + H+ [cytosol] | several | - | - | -
BILR_M7tepp: beta-glucuronidase reaction product export BILR M7, periplasmatic | BILR M7 [cytosol] => BILR M7 [periplasm] | several | - | - | -
BILR_M7tex: BILR M7 diffusion extracellular to periplasm | BILR M7 [extracellular space] <=> BILR M7 [periplasm] | several | - | - | -
BSN_GLCtex: Bosentan Glucuronide diffusion extracellular to periplasm | Bosentan Glucuronide [extracellular space] <=> Bosentan Glucuronide [periplasm] | several | - | - | -
BSN_GLCt2pp: Glucuronate transport in via proton symport Bosentan Glucuronide, periplasmatic | Bosentan Glucuronide [periplasm] + H+ [periplasm] => Bosentan Glucuronide [cytosol] + H+ [cytosol] | several | - | - | -
BSNtepp: beta-glucuronidase reaction product export Bosentan, periplasmatic | Bosentan [cytosol] => Bosentan [periplasm] | several | - | - | -
BSNtex: Bosentan diffusion extracellular to periplasm | Bosentan [extracellular space] <=> Bosentan [periplasm] | several | - | - | -
BTNtex: Biotin diffusion extracellular to periplasm | Biotin [extracellular space] <=> Biotin [periplasm] | several | - | - | -
BTNT5rpp: Biotin uptake via permease (reversible), periplasmatic | Biotin [periplasm] <=> Biotin [cytosol] | several | - | - | -
BUTSO3tex: butanesulfonate diffusion extracellular to periplasm | butanesulfonate [extracellular space] <=> butanesulfonate [periplasm] | several | - | - | -
BUTSO3abcpp: butanesulfonate transport via ABC system, periplasmatic | ATP [cytosol] + butanesulfonate [periplasm] + H2O [cytosol] => ADP [cytosol] + butanesulfonate [cytosol] + H+ [cytosol] + phosphate [cytosol] | several | - | - | -
BZAMt2rpp: Benzamide transport via proton symport, periplasm | Benzamide [periplasm] + H+ [periplasm] <=> Benzamide [cytosol] + H+ [cytosol] | several | - | - | -
BZ_GLCtex: Benzoic Acid Glucuronide diffusion extracellular to periplasm | Benzoic Acid Glucuronide [extracellular space] <=> Benzoic Acid Glucuronide [periplasm] | several | - | - | -
BZ_GLCt2pp: Glucuronate transport in via proton symport Benzoic Acid Glucuronide, periplasmatic | Benzoic Acid Glucuronide [periplasm] + H+ [periplasm] => Benzoic Acid Glucuronide [cytosol] + H+ [cytosol] | several | - | - | -
BZtepp: beta-glucuronidase reaction product export Benzoate, periplasmatic | benzoate [cytosol] => benzoate [periplasm] | several | - | - | -
BZtex: benzoate diffusion extracellular to periplasm | benzoate [extracellular space] <=> benzoate [periplasm] | several | - | - | -
C02528tex: chenodeoxycholate diffusion extracellular to periplasm | chenodeoxycholate [extracellular space] <=> chenodeoxycholate [periplasm] | several | - | - | -
BIACt2pp: Bile acid transport, chenodeoxycholate, periplasmatic | chenodeoxycholate [periplasm] + H+ [periplasm] <=> chenodeoxycholate [cytosol] + H+ [cytosol] | several | - | - | -
CA2tex: calcium(2+) diffusion extracellular to periplasm | calcium(2+) [extracellular space] <=> calcium(2+) [periplasm] | several | 3.6.3.8 | - | -
CAt4ipp: Calcium transport via proton antiport, irreversible, periplasmatic | calcium(2+) [periplasm] + H+ [cytosol] => calcium(2+) [cytosol] + H+ [periplasm] | several | - | - | -
CARIBUPGLU_Stex: S-carboxy ibuprofen glucuronide diffusion extracellular to periplasm | S-carboxy ibuprofen glucuronide [extracellular space] <=> S-carboxy ibuprofen glucuronide [periplasm] | several | - | - | -
CARIBUPGLU_St2pp: Glucuronate transport in via proton symport (in),S-carboxy ibuprofen glucuronide, periplasmatic | S-carboxy ibuprofen glucuronide [periplasm] + H+ [periplasm] => S-carboxy ibuprofen glucuronide [cytosol] + H+ [cytosol] | several | - | - | -
CARIBUP_Stepp: beta-glucuronidase reaction product export,S-carboxy ibuprofen, periplasmatic | S-carboxy ibuprofen [cytosol] => S-carboxy ibuprofen [periplasm] | several | - | - | -
CARIBUP_Stex: S-carboxy ibuprofen diffusion extracellular to periplasm | S-carboxy ibuprofen [extracellular space] <=> S-carboxy ibuprofen [periplasm] | several | - | - | -
CBL1tex: Cob(I)alamin diffusion extracellular to periplasm | Cob(I)alamin [extracellular space] <=> Cob(I)alamin [periplasm] | several | - | - | -
CBL1abcpp: Cob(1)alamin transport via ABC system, periplasmatic | ATP [cytosol] + Cob(I)alamin [periplasm] + H2O [cytosol] => ADP [cytosol] + Cob(I)alamin [cytosol] + H+ [cytosol] + phosphate [cytosol] | several | 3.6.3.33 | - | -
CBl1tepp: Cobalamin secretion, periplasmatic | Cob(I)alamin [cytosol] => Cob(I)alamin [periplasm] | several | - | - | -
CBL2tex: Cob(II)alamin diffusion extracellular to periplasm | Cob(II)alamin [extracellular space] <=> Cob(II)alamin [periplasm] | several | - | - | -
CBL2abcpp: Cob(II)alamin transport via ABC system, periplasmatic | ATP [cytosol] + Cob(II)alamin [periplasm] + H2O [cytosol] => ADP [cytosol] + Cob(II)alamin [cytosol] + H+ [cytosol] + phosphate [cytosol] | several | - | - | -
CBZ_GLCtex: Carbamazepine Glucuronide diffusion extracellular to periplasm | Carbamazepine Glucuronide [extracellular space] <=> Carbamazepine Glucuronide [periplasm] | several | - | - | -
CBZ_GLCt2pp: Glucuronate transport in via proton symport Carbamazepine Glucuronide, periplasmatic | Carbamazepine Glucuronide [periplasm] + H+ [periplasm] => Carbamazepine Glucuronide [cytosol] + H+ [cytosol] | several | - | - | -
CBZtepp: beta-glucuronidase reaction product export Carbamazepine, periplasmatic | Carbamazepine [cytosol] => Carbamazepine [periplasm] | several | - | - | -
CBZtex: Carbamazepine diffusion extracellular to periplasm | Carbamazepine [extracellular space] <=> Carbamazepine [periplasm] | several | - | - | -
CD2abc1pp: cadmium transport out via ABC system, periplasmatic | ATP [cytosol] + Cadmium [cytosol] + H2O [cytosol] => ADP [cytosol] + Cadmium [periplasm] + H+ [cytosol] + phosphate [cytosol] | several | - | - | -
CD2tex: Cadmium diffusion extracellular to periplasm | Cadmium [extracellular space] <=> Cadmium [periplasm] | several | - | - | -
CD6168_GLCtex: CD6168 Glucuronide diffusion extracellular to periplasm | CD6168 Glucuronide [extracellular space] <=> CD6168 Glucuronide [periplasm] | several | - | - | -
CD6168_GLCt2pp: Glucuronate transport in via proton symport CD6168 Glucuronide, periplasmatic | CD6168 Glucuronide [periplasm] + H+ [periplasm] => CD6168 Glucuronide [cytosol] + H+ [cytosol] | several | - | - | -
CD6168tepp: beta-glucuronidase reaction product export CD6168, periplasmatic | CD6168 [cytosol] => CD6168 [periplasm] | several | - | - | -
CD6168tex: CD6168 diffusion extracellular to periplasm | CD6168 [extracellular space] <=> CD6168 [periplasm] | several | - | - | -
CELLBtex: cellobiose diffusion extracellular to periplasm | cellobiose [extracellular space] <=> cellobiose [periplasm] | several | - | - | -
CELBptspp: cellobiose transport via PEPPyr PTS, periplasmatic | cellobiose [periplasm] + Phosphoenolpyruvate [cytosol] => 6-Phospho-beta-D-glucosyl-(1,4)-D-glucose [cytosol] + Pyruvate [cytosol] | several | - | - | -
CGLYtex: L-cysteinylglycine diffusion extracellular to periplasm | L-cysteinylglycine [extracellular space] <=> L-cysteinylglycine [periplasm] | several | - | - | -
CGLYabcpp: L-cysteinylglycine transport via ABC system, periplasmatic | ATP [cytosol] + L-cysteinylglycine [periplasm] + H2O [cytosol] => ADP [cytosol] + L-cysteinylglycine [cytosol] + H+ [cytosol] + phosphate [cytosol] | several | - | - | -
CHLPHNCL_GLCtex: Chloramphenicol 3-Glucuronide diffusion extracellular to periplasm | Chloramphenicol 3-Glucuronide [extracellular space] <=> Chloramphenicol 3-Glucuronide [periplasm] | several | - | - | -
CHLPHNCL_GLCt2pp: Glucuronate transport in via proton symport Chloramphenicol 3-Glucuronide, periplasmatic | Chloramphenicol 3-Glucuronide [periplasm] + H+ [periplasm] => Chloramphenicol 3-Glucuronide [cytosol] + H+ [cytosol] | several | - | - | -
CHLPHNCLtepp: beta-glucuronidase reaction product export Chloramphenicol, periplasmatic | Chloramphenicol [cytosol] => Chloramphenicol [periplasm] | several | - | - | -
CHLPHNCLtex: Chloramphenicol diffusion extracellular to periplasm | Chloramphenicol [extracellular space] <=> Chloramphenicol [periplasm] | several | - | - | -
CHOLATEtex: Cholate diffusion extracellular to periplasm | Cholate [extracellular space] <=> Cholate [periplasm] | several | - | - | -
BIACt1pp: Bile acid transport, cholate, periplasmatic | Cholate [periplasm] + H+ [periplasm] <=> Cholate [cytosol] + H+ [cytosol] | several | - | - | -
CHOLtex: Choline diffusion extracellular to periplasm | Choline [extracellular space] <=> Choline [periplasm] | several | - | - | -
CHLt2rpp: choline transport via proton symport, reversible, periplasmatic | Choline [periplasm] + H+ [periplasm] <=> Choline [cytosol] + H+ [cytosol] | several | - | - | -
CITtex: Citrate diffusion extracellular to periplasm | Citrate [extracellular space] <=> Citrate [periplasm] | several | - | - | -
CITt7pp: Citrate transport via succinate antiport, periplasmatic | Citrate [periplasm] + Succinate [cytosol] <=> Citrate [cytosol] + Succinate [periplasm] | several | - | - | -
SUCCt2_2pp: succinate transport via proton symport (2 H), periplasmatic | 2 H+ [periplasm] + Succinate [periplasm] => 2 H+ [cytosol] + Succinate [cytosol] | several | - | - | -
SUCCtpp: Succinate transport via diffusion, periplasmatic | Succinate [cytosol] <=> Succinate [periplasm] | several | - | - | -
SUCCt2_3pp: Succintate transport via proton symport (3 H), periplasmatic | 3 H+ [periplasm] + Succinate [periplasm] => 3 H+ [cytosol] + Succinate [cytosol] | several | - | - | -
SUCCtex: Succinate diffusion extracellular to periplasm | Succinate [extracellular space] <=> Succinate [periplasm] | several | - | - | -
FEDCabcpp: iron (III) dicitrate transport via ABC system, periplasmatic | ATP [cytosol] + 2 Citrate [periplasm] + Fe3+ [periplasm] + H2O [cytosol] => ADP [cytosol] + 2 Citrate [cytosol] + Fe3+ [cytosol] + H+ [cytosol] + phosphate [cytosol] | several | - | - | -
CLCXB_C_GLCtex: Carboxycelecoxib Glucuronide diffusion extracellular to periplasm | Carboxycelecoxib Glucuronide [extracellular space] <=> Carboxycelecoxib Glucuronide [periplasm] | several | - | - | -
CLCXB_C_GLCt2pp: Glucuronate transport in via proton symport Carboxycelecoxib Glucuronide, periplasmatic | Carboxycelecoxib Glucuronide [periplasm] + H+ [periplasm] => Carboxycelecoxib Glucuronide [cytosol] + H+ [cytosol] | several | - | - | -
CLCXB_Ctepp: beta-glucuronidase reaction product export Carboxycelecoxib, periplasmatic | Carboxycelecoxib [cytosol] => Carboxycelecoxib [periplasm] | several | - | - | -
CLCXB_Ctex: Carboxycelecoxib diffusion extracellular to periplasm | Carboxycelecoxib [extracellular space] <=> Carboxycelecoxib [periplasm] | several | - | - | -
CLCXB_GLCtex: Celecoxib Glucuronide diffusion extracellular to periplasm | Celecoxib Glucuronide [extracellular space] <=> Celecoxib Glucuronide [periplasm] | several | - | - | -
CLCXB_GLCt2pp: Glucuronate transport in via proton symport Celecoxib Glucuronide, periplasmatic | Celecoxib Glucuronide [periplasm] + H+ [periplasm] => Celecoxib Glucuronide [cytosol] + H+ [cytosol] | several | - | - | -
CLCXBtepp: beta-glucuronidase reaction product export Celecoxib, periplasmatic | Celecoxib [cytosol] => Celecoxib [periplasm] | several | - | - | -
CLCXBtex: Celecoxib diffusion extracellular to periplasm | Celecoxib [extracellular space] <=> Celecoxib [periplasm] | several | - | - | -
CLOBI_Ctepp: beta-glucuronidase reaction product export Clopidogrel Carboxylic Acid, periplasmatic | Clopidogrel Carboxylic Acid [cytosol] => Clopidogrel Carboxylic Acid [periplasm] | several | - | - | -
CLOBI_Ctex: Clopidogrel Carboxylic Acid diffusion extracellular to periplasm | Clopidogrel Carboxylic Acid [extracellular space] <=> Clopidogrel Carboxylic Acid [periplasm] | several | - | - | -
CLOBI_GLCtex: Clopidogrel Acyl-Beta-D-Glucuronide diffusion extracellular to periplasm | Clopidogrel Acyl-Beta-D-Glucuronide [extracellular space] <=> Clopidogrel Acyl-Beta-D-Glucuronide [periplasm] | several | - | - | -
CLOBI_GLCt2pp: Glucuronate transport in via proton symport Clopidogrel Acyl-Beta-D-Glucuronide, periplasmatic | Clopidogrel Acyl-Beta-D-Glucuronide [periplasm] + H+ [periplasm] => Clopidogrel Acyl-Beta-D-Glucuronide [cytosol] + H+ [cytosol] | several | - | - | -
CLtex: Chloride diffusion extracellular to periplasm | Chloride [extracellular space] <=> Chloride [periplasm] | several | - | - | -
r2137pp: Major Facilitator(MFS) TCDB:2.A.1.14.6, periplasmatic | Chloride [periplasm] <=> Chloride [cytosol] | several | - | - | -
CO2tex: carbon dioxide diffusion extracellular to periplasm | CO2 [extracellular space] <=> CO2 [periplasm] | several | - | - | -
CO2tpp: CO2 Transporter via Diffusion, periplasmatic | CO2 [periplasm] <=> CO2 [cytosol] | several | - | - | -
COBALT2tex: Co2+ diffusion extracellular to periplasm | Co2+ [extracellular space] <=> Co2+ [periplasm] | several | - | - | -
COBALTt5pp: cobalt transport in/out via permease (no H+), periplasmatic | Co2+ [cytosol] <=> Co2+ [periplasm] | several | - | - | -
CRNtex: L-Carnitine diffusion extracellular to periplasm | L-Carnitine [extracellular space] <=> L-Carnitine [periplasm] | several | - | - | -
CRNt7pp: Carnitine/butyrobetaine antiporter, periplasmatic | L-Carnitine [periplasm] + gamma-butyrobetaine [cytosol] <=> L-Carnitine [cytosol] + gamma-butyrobetaine [periplasm] | several | - | - | -
GBBTNtex: gamma-butyrobetaine diffusion extracellular to periplasm | gamma-butyrobetaine [extracellular space] <=> gamma-butyrobetaine [periplasm] | several | - | - | -
CRVSM1tepp: beta-glucuronidase reaction product export cerivastatin-M1, periplasmatic | cerivastatin-M1 [cytosol] => cerivastatin-M1 [periplasm] | several | - | - | -
CRVSM1tex: cerivastatin-M1 diffusion extracellular to periplasm | cerivastatin-M1 [extracellular space] <=> cerivastatin-M1 [periplasm] | several | - | - | -
CRVSM23tepp: beta-glucuronidase reaction product export cerivastatin-M23, periplasmatic | cerivastatin-M23 [cytosol] => cerivastatin-M23 [periplasm] | several | - | - | -
CRVSM23tex: cerivastatin-M23 diffusion extracellular to periplasm | cerivastatin-M23 [extracellular space] <=> cerivastatin-M23 [periplasm] | several | - | - | -
CSNtex: cytosine diffusion extracellular to periplasm | cytosine [extracellular space] <=> cytosine [periplasm] | several | - | - | -
CSNt2pp: cytosine transport in via proton symport, periplasmatic | cytosine [periplasm] + H+ [periplasm] => cytosine [cytosol] + H+ [cytosol] | several | - | - | -
CTBTtex: crotonobetaine diffusion extracellular to periplasm | crotonobetaine [extracellular space] <=> crotonobetaine [periplasm] | several | - | - | -